One subsystem of SRR9220742.asm1 (Gibbons-Lab/2021_microbiome_course_data), a genome-scale metabolic model of an organism or community that the file does not name: 7 reactions and 4 genes.
The model file names no subsystems; reactions are grouped by the subsystem or pathway that their identifiers have in BiGG, VMH, KEGG or MetaCyc, so a group may be only a fragment of its pathway.

1. Alkaline phosphatase
   Dihydroxyacetone phosphate + H2O → Dihydroxyacetone + Phosphate  (cytosol)
   Genes: k141_16_20

2. Glycerate kinase
   ATP + (R)-Glycerate → 3-Phospho-D-glycerate + ADP + H+  (cytosol)
   Genes: k141_21_35

3. Glycerophosphodiester phosphodiesterase (Glycerophosphocholine)
   Sn-Glycero-3-phosphocholine + H2O → Choline + Glycerol 3-phosphate + H+  (extracellular space)
   Genes: k141_19_352

4. Glycerophosphodiester phosphodiesterase (Glycerophosphoethanolamine)
   Glycerophosphoglycerol + H2O → Glycerol 3-phosphate + Glycerol + H+  (extracellular space)
   Genes: k141_19_352

5. Glycerophosphodiester phosphodiesterase (Glycerophosphoserine)
   Glycerophosphoserine + H2O → Glycerol 3-phosphate + H+ + L-Serine  (extracellular space)
   Genes: k141_19_352

6. Glycerophosphodiester phosphodiesterase (Glycerophosphoglycerol)
   Glycerophosphoglycerol [extracellular space] + H2O [cytosol] → Glycerol 3-phosphate [cytosol] + Glycerol [cytosol] + H+ [cytosol]
   Genes: k141_19_352

7. NAD diphosphatase, peroxisomal
   H2O + NAD+ ⇌ AMP + NMN + 2 H+  (cytosol)
   Genes: k141_31_23

Subsystem: Lipid Metabolism